Pathway: Degradation of flavonoids - Serratia sp. FS14
KEGG pathway serf00946
Organism: Serratia sp. FS14 (Prokaryotes > Bacteria > Enterobacteria > Serratia)
Derived from the reference map by orthology, which does not show that the pathway is active here.
Class: Metabolism > Biosynthesis of other secondary metabolites

Flavonoids are polyphenolic compounds with the C6-C3-C6 skeleton structure. Natural flavonoids, including their O-glycoside and C-glycoside forms, are synthesized as plant secondary metabolites and thus ubiquitously found in foods of plant origin. Because of the potential health benefits of dietary flavonoids, there has been much interest in characterizing the involvement of gut microbiome and identifying key metabolites and their interactions. For example, equol metabolized from soy products is known to have estrogenic activity.

## Reactions
  Daidzin => Daidzein. Daidzin + H2O <=> Daidzein + beta-D-Glucose (R13051, EC 3.2.1.21). Catalysed by beta-glucosidase: L085_21720.
  Genistin => Genistein. Genistin + H2O <=> Genistein + beta-D-Glucose (R13052, EC 3.2.1.21). Catalysed by beta-glucosidase: L085_21720.
  Isoquercitrin => Quercetin. Isoquercitrin + H2O <=> Quercetin + beta-D-Glucose (R13065, EC 3.2.1.21). Catalysed by beta-glucosidase: L085_21720.
  Naringenin 7-O-beta-D-glucoside => Naringenin. Naringenin 7-O-beta-D-glucoside + H2O <=> Naringenin + beta-D-Glucose (R13081, EC 3.2.1.21). Catalysed by beta-glucosidase: L085_21720.
